Inositol phosphate metabolism - Sphingobacterium sp. 21
KEGG pathway shg00562
Organism: Sphingobacterium sp. 21 (Prokaryotes > Bacteria > Bacteroidota > Sphingobacterium)
Projected from a reference pathway through KEGG orthologs, so not all of it need apply to this organism.
Class: Metabolism > Carbohydrate metabolism

[Reactions]
1D-myo-Inositol 3-phosphate => myo-Inositol. 1D-myo-Inositol 3-phosphate + H2O <=> myo-Inositol + Orthophosphate (R01187, EC 3.1.3.25). Catalysed by myo-inositol-1(or 4)-monophosphatase: Sph21_3623.
1-Phosphatidyl-D-myo-inositol => Inositol 1-phosphate. 1-Phosphatidyl-D-myo-inositol + H2O <=> Inositol 1-phosphate + 1,2-Diacyl-sn-glycerol (R03332, EC 3.1.4.3). Catalysed by phospholipase C: Sph21_0662.
Inositol 1-phosphate => myo-Inositol. Inositol 1-phosphate + H2O <=> myo-Inositol + Orthophosphate (R01185, EC 3.1.3.25). Catalysed by myo-inositol-1(or 4)-monophosphatase: Sph21_3623.
myo-Inositol 4-phosphate => myo-Inositol. myo-Inositol 4-phosphate + H2O <=> myo-Inositol + Orthophosphate (R01186, EC 3.1.3.25). Catalysed by myo-inositol-1(or 4)-monophosphatase: Sph21_3623.
Phytic acid => D-myo-Inositol 1,2,4,5,6-pentakisphosphate. Phytic acid + H2O <=> D-myo-Inositol 1,2,4,5,6-pentakisphosphate + Orthophosphate (R03371, EC 3.1.3.8). Catalysed by 3-phytase: Sph21_4643.
D-Glucose 6-phosphate <=> 1D-myo-Inositol 3-phosphate (R07324, EC 5.5.1.4). Catalysed by myo-inositol-1-phosphate synthase: Sph21_5106.
